A KEGG organism pathway
Organism: Rhodococcus sp. M8-33 (Prokaryotes > Bacteria > Actinomycetota > Rhodococcus)
Genes are placed on KEGG's reference pathway by orthology. The organism may not use every step.
Only part of this genome's gene assignments is listed here.

[Reaction sequence 1 (genes listed for only part of it)]
Step 1: UDP => dUDP. Reaction R02018.
Step 2: dUDP <=> dUTP. ATP + dUDP <=> ADP + dUTP (R02331, EC 2.7.4.6). Catalysed by nucleoside-diphosphate kinase: ndk (QWW98_00800).
Step 3: dUTP => dUMP. dUTP + H2O <=> dUMP + Diphosphate (R02100, EC 3.6.1.23). Catalysed by dUTP diphosphatase: dut (QWW98_01970).
Step 4: dUMP => dTMP. 5,10-Methylenetetrahydrofolate + dUMP + NADPH + H+ <=> Tetrahydrofolate + dTMP + NADP+ (R06613, EC 2.1.1.148). Catalysed by thymidylate synthase (FAD): thyX (QWW98_01535).
Step 5: dTMP => dTDP. Reaction R02094.
Step 6: dTDP <=> dTTP. ATP + dTDP <=> ADP + dTTP (R02093, EC 2.7.4.6). Catalysed by nucleoside-diphosphate kinase: ndk.

[Reaction sequence 2 (genes listed for only part of it)]
Step 1: UMP <=> UDP. ATP + UMP <=> ADP + UDP (R00158, EC 2.7.4.22). Catalysed by uridylate kinase: pyrH (QWW98_01240).
Step 2: UDP <=> UTP. ATP + UDP <=> ADP + UTP (R00156, EC 2.7.4.6). Catalysed by nucleoside-diphosphate kinase: ndk.
Step 3: UTP => CTP. Reaction R00571 or R00573.
Step 4: CTP <=> CDP. ATP + CDP <=> ADP + CTP (R00570, EC 2.7.4.6). Catalysed by nucleoside-diphosphate kinase: ndk.

[Further reactions]
- L-Glutamine => Carbamoyl phosphate. 2 ATP + L-Glutamine + HCO3- + H2O <=> 2 ADP + Orthophosphate + L-Glutamate + Carbamoyl phosphate (R00575, EC 6.3.5.5). Catalysed by carbamoyl-phosphate synthase large subunit: carB (QWW98_02785); carbamoyl-phosphate synthase small subunit: carA (QWW98_02780).
- N-Carbamoyl-L-aspartate <=> (S)-Dihydroorotate. (S)-Dihydroorotate + H2O <=> N-Carbamoyl-L-aspartate (R01993, EC 3.5.2.3). Catalysed by dihydroorotase: QWW98_02770.
- Orotate + 5-Phospho-alpha-D-ribose 1-diphosphate <=> Orotidine 5'-phosphate. Orotidine 5'-phosphate + Diphosphate <=> Orotate + 5-Phospho-alpha-D-ribose 1-diphosphate (R01870, EC 2.4.2.10). Catalysed by orotate phosphoribosyltransferase: pyrE (QWW98_10355).
- Orotidine 5'-phosphate => UMP. Orotidine 5'-phosphate <=> UMP + CO2 (R00965, EC 4.1.1.23). Catalysed by orotidine-5'-phosphate decarboxylase: pyrF (QWW98_02790).
- Uracil => (Z)-3-Ureidoacrylate peracid. Uracil + Reduced FMN + Oxygen <=> (Z)-3-Ureidoacrylate peracid + FMN (R09936, EC 1.14.99.46). Catalysed by pyrimidine oxygenase: rutA (QWW98_27505).
- (Z)-3-Ureidoacrylate peracid => (Z)-3-Peroxyaminoacrylate. (Z)-3-Ureidoacrylate peracid + H2O <=> (Z)-3-Peroxyaminoacrylate + Carbamate (R09947, EC 3.5.1.110). Catalysed by ureidoacrylate peracid hydrolase: QWW98_05770.
- Uracil => UMP. UMP + Diphosphate <=> Uracil + 5-Phospho-alpha-D-ribose 1-diphosphate (R00966, EC 2.4.2.9). Catalysed by uracil phosphoribosyltransferase: upp (QWW98_07325); pyrimidine operon attenuation protein / uracil phosphoribosyltransferase: pyrR (QWW98_02760).
- Deoxyuridine <=> Uracil. Deoxyuridine + Orthophosphate <=> Uracil + 2-Deoxy-D-ribose 1-phosphate (R02484, EC 2.4.2.4). Catalysed by thymidine phosphorylase: QWW98_07400.
- Thymidine <=> Thymine + 2-Deoxy-D-ribose 1-phosphate. Thymidine + Orthophosphate <=> Thymine + 2-Deoxy-D-ribose 1-phosphate (R01570, EC 2.4.2.4). Catalysed by thymidine phosphorylase: QWW98_07400.
- Ureidoacrylate => Aminoacrylate + Carbamate. Ureidoacrylate + H2O <=> Aminoacrylate + Carbamate (R09980, EC 3.5.1.110). Catalysed by ureidoacrylate peracid hydrolase: QWW98_05770.
- CMP <=> CDP. ATP + CMP <=> ADP + CDP (R00512, EC 2.7.4.25). Catalysed by CMP/dCMP kinase: cmk (QWW98_03875).
- dCDP <=> dCTP. ATP + dCDP <=> ADP + dCTP (R02326, EC 2.7.4.6). Catalysed by nucleoside-diphosphate kinase: ndk.
- dCMP <=> dCDP. ATP + dCMP <=> ADP + dCDP (R01665, EC 2.7.4.25). Catalysed by CMP/dCMP kinase: cmk.
- 2'-Deoxy-5-hydroxymethylcytidine-5'-diphosphate => 2'-Deoxy-5-hydroxymethylcytidine-5'-triphosphate. 2'-Deoxy-5-hydroxymethylcytidine-5'-diphosphate + ATP <=> 2'-Deoxy-5-hydroxymethylcytidine-5'-triphosphate + ADP (R00139, EC 2.7.4.6). Catalysed by nucleoside-diphosphate kinase: ndk.
- dCTP => dUTP. dCTP + H2O <=> dUTP + Ammonia (R02325, EC 3.5.4.13). Catalysed by dCTP deaminase: dcd (QWW98_11600).

Name of this pathway: Pyrimidine metabolism - Rhodococcus sp. M8-33
KEGG pathway rhoq00240
Class: Metabolism > Nucleotide metabolism

[Modules complete in this genome]
- Pyrimidine deoxyribonucleotide biosynthesis, UDP => dTTP (M00938)
